AGORA2 Leptotrichia goodfellowii DSM 19756: Squalene and cholesterol synthesis
Organism: Leptotrichia goodfellowii DSM 19756
5 reactions and 5 genes.
Reactions are grouped by the subsystem they have in other AGORA2 strains.

reaction | equation | compartment | EC | gene rule | PMID
HMGCOAS: Hydroxymethylglutaryl CoA synthase | CoA + H+ + Hydroxymethylglutaryl-CoA <=> Acetoacetyl-CoA + Acetyl-CoA + H2O | cytoplasm | 2.3.3.10 | LEPGO_RS0108150 | -
MEVK1c: Mevalonate Kinase (ATP) Cytosol | ATP + (R)-mevalonate => (R)-5-phosphonatomevalonate(3-) + ADP + H+ | cytoplasm | - | LEPGO_RS0102395 | -
PMEVKc: Phosphomevalonate Kinase, Cytosol | (R)-5-phosphonatomevalonate(3-) + ATP => (R)-5-Diphosphomevalonate + ADP | cytoplasm | - | LEPGO_RS0102405 | -
DPMVDc: Diphosphomevalonate Decarboxylase, Cytosol | (R)-5-Diphosphomevalonate + ATP => ADP + CO2 + Isopentenyl diphosphate + phosphate | cytoplasm | - | LEPGO_RS0102400 | -
IPDDI: Isopentenyl-Diphosphate D-Isomerase | Isopentenyl diphosphate <=> Dimethylallyl diphosphate | cytoplasm | 5.3.3.2 | LEPGO_RS0102415 | -

Genes: LEPGO_RS0102400, LEPGO_RS0108150, LEPGO_RS0102415, LEPGO_RS0102395, LEPGO_RS0102405